Pentose phosphate pathway in Lactobacillus delbrueckii subsp. lactis DSM 20072
Subsystem of Lactobacillus delbrueckii subsp. lactis DSM 20072 (Tjmoutinho/Lactobacillus), a genome-scale metabolic model of Lactobacillus delbrueckii subsp. lactis DSM 20072. It holds 12 reactions and 12 genes.
The model file names no subsystems; reactions are grouped by the subsystem or pathway that their identifiers have in BiGG, VMH, KEGG or MetaCyc, so a group may be only a fragment of its pathway.

reaction | equation | compartment | EC | gene rule | PMID
rxn00772_c: ATP:D-ribose 5-phosphotransferase | ATP + D-Ribose <=> ADP + H+ + ribose-5-phosphate | cytosol | 2.7.1.15 | 888027_._6_._peg_._790 | -
rxn00770_c: ATP:D-ribose-5-phosphate diphosphotransferase | ATP + ribose-5-phosphate <=> AMP + H+ + PRPP | cytosol | 2.7.6.1 | 888027_._6_._peg_._1484 or 888027_._6_._peg_._446 or 888027_._6_._peg_._447 | -
rxn00778_c: D-Ribose 1,5-phosphomutase | Ribose 1-phosphate <=> ribose-5-phosphate | cytosol | 5.4.2.2, 5.4.2.7 | 888027_._6_._peg_._925 | -
rxn08647_c: ATP:(R)-glycerate 2-phosphotransferase | ATP + Glycerate <=> ADP + H+ + 2-Phospho-D-glycerate | cytosol | 2.7.1.-, 2.7.1.165, 2.7.1.31 | 888027_._6_._peg_._1072 | -
rxn01987_c: Deoxyribokinase | ADP + H+ + deoxyribose-5-phosphate <=> ATP + Thyminose | cytosol | 2.7.1.15 | 888027_._6_._peg_._790 | -
rxn01975_c: beta-D-Glucose-6-phosphate:NADP+ 1-oxoreductase | NADP + beta-D-Glucose 6-phosphate <=> NADPH + H+ + 6-phospho-D-glucono-1-5-lactone | cytosol | 1.1.1.49 | 888027_._6_._peg_._500 | -
rxn01476_c: 6-Phospho-D-glucono-1,5-lactone lactonohydrolase | H2O + 6-phospho-D-glucono-1-5-lactone => H+ + 6-Phospho-D-gluconate | cytosol | 3.1.1.31 | 888027_._6_._peg_._78 | -
rxn01115_c: 6-Phospho-D-gluconate:NADP+ 2-oxidoreductase (decarboxylating) | NADP + 6-Phospho-D-gluconate => NADPH + CO2 + D-Ribulose5-phosphate | cytosol | 1.1.1.351, 1.1.1.44 | 888027_._6_._peg_._1838 | -
rxn01116_c: D-Ribulose-5-phosphate 3-epimerase | D-Ribulose5-phosphate <=> D-Xylulose5-phosphate | cytosol | 5.1.3.1 | 888027_._6_._peg_._789 or 888027_._6_._peg_._864 | -
rxn01187_c: D-Xylulose 5-phosphate D-glyceraldehyde-3-phosphate-lyase (adding phosphate; acetyl-phosphate-forming) | Phosphate + D-Xylulose5-phosphate => H2O + Glyceraldehyde3-phosphate + Acetylphosphate | cytosol | 4.1.2.22, 4.1.2.9 | 888027_._6_._peg_._785 | -
rxn01200_c: Sedoheptulose-7-phosphate:D-glyceraldehyde-3-phosphate glycolaldehyde transferase | Glyceraldehyde3-phosphate + Sedoheptulose7-phosphate => ribose-5-phosphate + D-Xylulose5-phosphate | cytosol | 2.2.1.1 | - | -
rxn00777_c: D-ribose-5-phosphate aldose-ketose-isomerase | D-Ribulose5-phosphate => ribose-5-phosphate | cytosol | 5.3.1.6 | - | -

Genes: 888027_._6_._peg_._790, 888027_._6_._peg_._789, 888027_._6_._peg_._864, 888027_._6_._peg_._1072, 888027_._6_._peg_._78, 888027_._6_._peg_._1484, 888027_._6_._peg_._446, 888027_._6_._peg_._447, 888027_._6_._peg_._1838, 888027_._6_._peg_._785, 888027_._6_._peg_._500, 888027_._6_._peg_._925